ModelinRefCondition_g3p (SystemsBioinformatics/cbmpy): Transport, Inner Membrane
Organism: an organism or community that the file does not name
23 reactions.
The model file names no subsystems; reactions are grouped by the subsystem or pathway that their identifiers have in BiGG, VMH, KEGG or MetaCyc, so a group may be only a fragment of its pathway.

- L-Glutamate [periplasm] + Sodium [periplasm] -> L-Glutamate [cytosol] + Sodium [cytosol]. Na+/glutamate symport (periplasm), no gene assigned.
- H2 [periplasm] <-> H2 [cytosol]. hydrogen transport, no gene assigned.
- H+ [periplasm] + Mn2+ [periplasm] -> H+ [cytosol] + Mn2+ [cytosol]. manganese (Mn+2) transport in via proton symport (periplasm), no gene assigned.
- ATP [cytosol] + H2O [cytosol] + Bicarbonate [periplasm] -> ADP [cytosol] + H+ [cytosol] + Bicarbonate [cytosol] + Phosphate [cytosol]. Bicarbonate transport via ABC system (periplasm), no gene assigned.
- Sodium [periplasm] + Bicarbonate [periplasm] -> Bicarbonate [cytosol] + Sodium [cytosol]. Bicarbonate transport (Na/HCO3 cotransport periplasme), no gene assigned.
- ATP [cytosol] + H2O [cytosol] + L-Histidine [periplasm] -> ADP [cytosol] + H+ [cytosol] + Phosphate [cytosol] + L-Histidine [cytosol]. L-histidine transport via ABC system (periplasm) (EC 3.6.3.21), no gene assigned.
- H+ [periplasm] + Putrescine [periplasm] -> H+ [cytosol] + Putrescine [cytosol]. putrescine transport in via proton symport, no gene assigned.
- ATP [cytosol] + H2O [cytosol] + L-Proline [periplasm] -> ADP [cytosol] + H+ [cytosol] + Phosphate [cytosol] + L-Proline [cytosol]. L-proline transport via ABC system (periplasm), no gene assigned.
- H+ [periplasm] + Acetate [periplasm] <-> H+ [cytosol] + Acetate [cytosol]. acetate reversible transport via proton symport (periplasm), no gene assigned.
- ATP [cytosol] + H2O [cytosol] + L-Alanine [periplasm] -> ADP [cytosol] + H+ [cytosol] + Phosphate [cytosol] + L-Alanine [cytosol]. L-alanine transport via ABC system (periplasm), no gene assigned.
- H+ [periplasm] + D-Glucose [periplasm] <-> D-Glucose [cytosol] + H+ [cytosol]. D-glucose transport in via proton symport (periplasm), no gene assigned.
- ATP [cytosol] + H2O [cytosol] + Putrescine [periplasm] -> ADP [cytosol] + H+ [cytosol] + Phosphate [cytosol] + Putrescine [cytosol]. putrescine transport via ABC system (periplasm) (EC 3.6.3.31), no gene assigned.
- ATP [cytosol] + H2O [cytosol] + L-Leucine [periplasm] -> ADP [cytosol] + H+ [cytosol] + Phosphate [cytosol] + L-Leucine [cytosol]. L-leucine transport via ABC system (periplasm), no gene assigned.
- CO2 [cytosol] -> CO2 [periplasm]. CO2 transport via diffusion ( cytosol to periplasm ), no gene assigned.
- ATP [cytosol] + H2O [cytosol] + L-Arginine [periplasm] -> ADP [cytosol] + H+ [cytosol] + Phosphate [cytosol] + L-Arginine [cytosol]. L-arginine transport via ABC system (periplasm) (EC 3.6.3.21), no gene assigned.
- Carbon monoxide [periplasm] <-> Carbon monoxide [cytosol]. co transport via diffusion (periplasm to cytosol), no gene assigned.
- ATP [cytosol] + H2O [cytosol] + L-Lysine [periplasm] -> ADP [cytosol] + H+ [cytosol] + Phosphate [cytosol] + L-Lysine [cytosol]. L-lysine transport via ABC system (periplasm) (EC 3.6.3.21), no gene assigned.
- ATP [cytosol] + H2O [cytosol] + Calcium [periplasm] -> ADP [cytosol] + H+ [cytosol] + Phosphate [cytosol] + Calcium [cytosol]. calcium transport via ABC system (periplasm) (EC 3.6.3, 3.6.3.8), no gene assigned.
- ATP [cytosol] + H2O [cytosol] + Nitrate [periplasm] -> ADP [cytosol] + H+ [cytosol] + Phosphate [cytosol] + Nitrate [cytosol]. Nitrate transport via ABC system (periplasm) (EC 3.6.3.26), no gene assigned.
- ATP [cytosol] + H2O [cytosol] + Spermidine [periplasm] -> ADP [cytosol] + H+ [cytosol] + Phosphate [cytosol] + Spermidine [cytosol]. spermidine transport via ABC system (periplasm) (EC 3.6.3.31), no gene assigned.
- H2O [periplasm] <-> H2O [cytosol]. H2O transport via diffusion (periplasm), no gene assigned.
- ATP [cytosol] + H2O [cytosol] + L-Glutamine [periplasm] -> ADP [cytosol] + H+ [cytosol] + Phosphate [cytosol] + L-Glutamine [cytosol]. L-glutamine transport via ABC system (periplasm) (EC 3.6.3.21), no gene assigned.
- H+ [periplasm] + Cyanate [periplasm] -> H+ [cytosol] + Cyanate [cytosol]. Cyanate transport via proton symport (periplasm), no gene assigned.